A KEGG organism pathway
Organism: Geobacter benzoatilyticus (Prokaryotes > Bacteria > Thermodesulfobacteriota > Geobacter)
Genes are placed on KEGG's reference pathway by orthology. The organism may not use every step.

[Reaction sequence 1]
Step 1: Pyruvate => (S)-2-Acetolactate. (S)-2-Acetolactate + CO2 <=> 2 Pyruvate (R00226, EC 2.2.1.6). Catalysed by acetolactate synthase I/II/III large subunit: ilvB (JZM60_11590); acetolactate synthase I/III small subunit: ilvN (JZM60_11595).
Step 2: (S)-2-Acetolactate <=> 3-Hydroxy-3-methyl-2-oxobutanoic acid (R05071, EC 1.1.1.86). Catalysed by ketol-acid reductoisomerase: ilvC (JZM60_11600).
Step 3: 3-Hydroxy-3-methyl-2-oxobutanoic acid => (R)-2,3-Dihydroxy-3-methylbutanoate. (R)-2,3-Dihydroxy-3-methylbutanoate + NADP+ <=> 3-Hydroxy-3-methyl-2-oxobutanoic acid + NADPH + H+ (R04440, EC 1.1.1.86). Catalysed by ketol-acid reductoisomerase: ilvC.
  Alternative to steps 2-3: (S)-2-Acetolactate => (R)-2,3-Dihydroxy-3-methylbutanoate. (R)-2,3-Dihydroxy-3-methylbutanoate + NADP+ <=> (S)-2-Acetolactate + NADPH + H+ (R04439, EC 1.1.1.86). Catalysed by ketol-acid reductoisomerase: ilvC.
Step 4: (R)-2,3-Dihydroxy-3-methylbutanoate => 3-Methyl-2-oxobutanoic acid. (R)-2,3-Dihydroxy-3-methylbutanoate <=> 3-Methyl-2-oxobutanoic acid + H2O (R04441, EC 4.2.1.9). Catalysed by dihydroxy-acid dehydratase: ilvD (JZM60_11585).
Step 5: 3-Methyl-2-oxobutanoic acid <=> L-Valine. L-Valine + 2-Oxoglutarate <=> 3-Methyl-2-oxobutanoic acid + L-Glutamate (R01214, EC 2.6.1.42). Catalysed by branched-chain amino acid aminotransferase: JZM60_02140.
Step 6: New starting compound: 2-Oxobutanoate => (S)-2-Aceto-2-hydroxybutanoate. Pyruvate + 2-Oxobutanoate <=> (S)-2-Aceto-2-hydroxybutanoate + CO2 (R08648, EC 2.2.1.6). Catalysed by acetolactate synthase I/II/III large subunit: ilvB; acetolactate synthase I/III small subunit: ilvN.
Step 7: (S)-2-Aceto-2-hydroxybutanoate <=> (R)-3-Hydroxy-3-methyl-2-oxopentanoate (R05069, EC 1.1.1.86). Catalysed by ketol-acid reductoisomerase: ilvC.
Step 8: (R)-3-Hydroxy-3-methyl-2-oxopentanoate => (R)-2,3-Dihydroxy-3-methylpentanoate. (R)-2,3-Dihydroxy-3-methylpentanoate + NADP+ <=> (R)-3-Hydroxy-3-methyl-2-oxopentanoate + NADPH + H+ (R05068, EC 1.1.1.86). Catalysed by ketol-acid reductoisomerase: ilvC.
Step 9: (R)-2,3-Dihydroxy-3-methylpentanoate => (S)-3-Methyl-2-oxopentanoic acid. (R)-2,3-Dihydroxy-3-methylpentanoate <=> (S)-3-Methyl-2-oxopentanoic acid + H2O (R05070, EC 4.2.1.9). Catalysed by dihydroxy-acid dehydratase: ilvD.
Step 10: (S)-3-Methyl-2-oxopentanoic acid <=> L-Isoleucine. L-Isoleucine + 2-Oxoglutarate <=> (S)-3-Methyl-2-oxopentanoic acid + L-Glutamate (R02199, EC 2.6.1.42). Catalysed by branched-chain amino acid aminotransferase: JZM60_02140.

[Reaction sequence 2]
Step 1: Oxaloacetate + Acetyl-CoA => Citrate. Citrate + CoA <=> Acetyl-CoA + H2O + Oxaloacetate (R00351, EC 2.3.3.1). Catalysed by citrate synthase: JZM60_10045.
Step 2: Citrate => Isocitrate. Citrate <=> cis-Aconitate + H2O (R01325, EC 4.2.1.3). Catalysed by aconitate hydratase: JZM60_09660; aconitate hydratase 2 / 2-methylisocitrate dehydratase: acnB (JZM60_13480). Then: Isocitrate <=> cis-Aconitate + H2O (R01900, EC 4.2.1.3). Catalysed by aconitate hydratase: JZM60_09660; aconitate hydratase 2 / 2-methylisocitrate dehydratase: acnB. Alternatively: Citrate <=> Isocitrate (R01324, EC 4.2.1.3). Catalysed by aconitate hydratase: JZM60_09660; aconitate hydratase 2 / 2-methylisocitrate dehydratase: acnB.
Step 3: Isocitrate => 2-Oxoglutarate. Isocitrate + NADP+ <=> Oxalosuccinate + NADPH + H+ (R01899, EC 1.1.1.42). Catalysed by isocitrate dehydrogenase: JZM60_12060, JZM60_14975. Then: Oxalosuccinate <=> 2-Oxoglutarate + CO2 (R00268, EC 1.1.1.42). Catalysed by isocitrate dehydrogenase: JZM60_12060, JZM60_14975. Alternatively: Isocitrate + NADP+ <=> 2-Oxoglutarate + CO2 + NADPH + H+ (R00267, EC 1.1.1.42). Catalysed by isocitrate dehydrogenase: JZM60_12060, JZM60_14975.

[Reaction sequence 3]
Step 1: L-Glutamate => N-Acetyl-L-glutamate. Acetyl-CoA + L-Glutamate <=> CoA + N-Acetyl-L-glutamate (R00259, EC 2.3.1.1). Catalysed by amino-acid N-acetyltransferase: JZM60_10730; glutamate N-acetyltransferase / amino-acid N-acetyltransferase: argJ (JZM60_10775).
Step 2: N-Acetyl-L-glutamate => N-Acetyl-L-glutamate 5-phosphate. ATP + N-Acetyl-L-glutamate <=> ADP + N-Acetyl-L-glutamate 5-phosphate (R02649, EC 2.7.2.8). Catalysed by acetylglutamate kinase: argB (JZM60_06855).
Step 3: N-Acetyl-L-glutamate 5-phosphate => N-Acetyl-L-glutamate 5-semialdehyde. N-Acetyl-L-glutamate 5-semialdehyde + Orthophosphate + NADP+ <=> N-Acetyl-L-glutamate 5-phosphate + NADPH + H+ (R03443, EC 1.2.1.38). Catalysed by N-acetyl-gamma-glutamyl-phosphate reductase: JZM60_08650.
Step 4: N-Acetyl-L-glutamate 5-semialdehyde => N-Acetylornithine. N-Acetylornithine + 2-Oxoglutarate <=> N-Acetyl-L-glutamate 5-semialdehyde + L-Glutamate (R02283, EC 2.6.1.11). Catalysed by acetylornithine/N-succinyldiaminopimelate aminotransferase: JZM60_06860.
Step 5: N-Acetylornithine => L-Ornithine. N-Acetylornithine + L-Glutamate <=> L-Ornithine + N-Acetyl-L-glutamate (R02282, EC 2.3.1.35). Catalysed by glutamate N-acetyltransferase / amino-acid N-acetyltransferase: argJ.

[Reaction sequence 4]
Step 1: 3-Methyl-2-oxobutanoic acid + Acetyl-CoA => alpha-Isopropylmalate. alpha-Isopropylmalate + CoA <=> Acetyl-CoA + 3-Methyl-2-oxobutanoic acid + H2O (R01213, EC 2.3.3.13). Catalysed by 2-isopropylmalate synthase: JZM60_11615, JZM60_14260.
Step 2: alpha-Isopropylmalate => (2R,3S)-3-Isopropylmalate. alpha-Isopropylmalate <=> 2-Isopropylmaleate + H2O (R03968, EC 4.2.1.33). Catalysed by 3-isopropylmalate/(R)-2-methylmalate dehydratase large subunit: JZM60_11630; 3-isopropylmalate/(R)-2-methylmalate dehydratase small subunit: JZM60_11635. Then: (2R,3S)-3-Isopropylmalate <=> 2-Isopropylmaleate + H2O (R04001, EC 4.2.1.33). Catalysed by 3-isopropylmalate/(R)-2-methylmalate dehydratase large subunit: JZM60_11630; 3-isopropylmalate/(R)-2-methylmalate dehydratase small subunit: JZM60_11635.
Step 3: (2R,3S)-3-Isopropylmalate => 4-Methyl-2-oxopentanoate. (2R,3S)-3-Isopropylmalate + NAD+ <=> (2S)-2-Isopropyl-3-oxosuccinate + NADH + H+ (R04426, EC 1.1.1.85). Catalysed by 3-isopropylmalate dehydrogenase: leuB (JZM60_08620). Then: 4-Methyl-2-oxopentanoate + CO2 <=> (2S)-2-Isopropyl-3-oxosuccinate (R01652). Non-enzymatic.

[Reaction sequence 5]
Step 1: Pyruvate + Thiamin diphosphate => 2-(alpha-Hydroxyethyl)thiamine diphosphate. Pyruvate + Thiamin diphosphate <=> 2-(alpha-Hydroxyethyl)thiamine diphosphate + CO2 (R00014, EC 1.2.4.1, 2.2.1.6). Catalysed by pyruvate dehydrogenase E1 component subunit alpha: pdhA (JZM60_00845), pdhA (JZM60_09675); pyruvate dehydrogenase E1 component subunit beta: JZM60_00850, JZM60_09680; acetolactate synthase I/II/III large subunit: ilvB; acetolactate synthase I/III small subunit: ilvN.
Step 2: 2-(alpha-Hydroxyethyl)thiamine diphosphate + Enzyme N6-(lipoyl)lysine <=> [Dihydrolipoyllysine-residue acetyltransferase] S-acetyldihydrolipoyllysine + Thiamin diphosphate (R03270, EC 1.2.4.1). Catalysed by pyruvate dehydrogenase E1 component subunit alpha: pdhA; pyruvate dehydrogenase E1 component subunit beta: JZM60_00850, JZM60_09680.
Step 3: [Dihydrolipoyllysine-residue acetyltransferase] S-acetyldihydrolipoyllysine => Acetyl-CoA + Enzyme N6-(dihydrolipoyl)lysine. Acetyl-CoA + Enzyme N6-(dihydrolipoyl)lysine <=> CoA + [Dihydrolipoyllysine-residue acetyltransferase] S-acetyldihydrolipoyllysine (R02569, EC 2.3.1.12). Catalysed by pyruvate dehydrogenase E2 component (dihydrolipoyllysine-residue acetyltransferase): JZM60_00855, JZM60_09685.
  Alternative to steps 1-3: Pyruvate => Acetyl-CoA. Pyruvate + CoA + NAD+ <=> Acetyl-CoA + CO2 + NADH + H+ (R00209, EC 1.2.1.104). Catalysed by pyruvate dehydrogenase E1 component subunit alpha: pdhA; pyruvate dehydrogenase E1 component subunit beta: JZM60_00850, JZM60_09680; dihydrolipoyl dehydrogenase: lpdA (JZM60_09655), lpdA (JZM60_10445); pyruvate dehydrogenase E2 component (dihydrolipoyllysine-residue acetyltransferase): JZM60_00855, JZM60_09685. Alternatively: 2 Reduced ferredoxin + Acetyl-CoA + CO2 + 2 H+ <=> 2 Oxidized ferredoxin + Pyruvate + CoA (R01196, EC 1.2.7.1, 1.2.7.11). Catalysed by 2-oxoglutarate/2-oxoacid ferredoxin oxidoreductase subunit alpha: JZM60_11825, JZM60_12075; 2-oxoglutarate/2-oxoacid ferredoxin oxidoreductase subunit beta: JZM60_11830, JZM60_12080; pyruvate-ferredoxin/flavodoxin oxidoreductase: nifJ (JZM60_06255). Alternatively: Pyruvate + CoA + Oxidized flavodoxin <=> Acetyl-CoA + CO2 + Reduced flavodoxin (R10866, EC 1.2.8.1). Catalysed by pyruvate-ferredoxin/flavodoxin oxidoreductase: nifJ.
Step 4: Enzyme N6-(dihydrolipoyl)lysine => Enzyme N6-(lipoyl)lysine. Enzyme N6-(dihydrolipoyl)lysine + NAD+ <=> Enzyme N6-(lipoyl)lysine + NADH + H+ (R07618, EC 1.8.1.4). Catalysed by dihydrolipoyl dehydrogenase: lpdA.

[Reaction sequence 6 (genes listed for only part of it)]
Step 1: Pyruvate => (R)-2-Methylmalate. Reaction R07399. No gene is listed for this step.
Step 2: (R)-2-Methylmalate => 2-Methylmaleate. (R)-2-Methylmalate <=> 2-Methylmaleate + H2O (R03896, EC 4.2.1.35). Catalysed by 3-isopropylmalate/(R)-2-methylmalate dehydratase large subunit: JZM60_11630; 3-isopropylmalate/(R)-2-methylmalate dehydratase small subunit: JZM60_11635.
Step 3: 2-Methylmaleate => D-erythro-3-Methylmalate. 2-Methylmaleate + H2O <=> D-erythro-3-Methylmalate (R03898, EC 4.2.1.35). Catalysed by 3-isopropylmalate/(R)-2-methylmalate dehydratase large subunit: JZM60_11630; 3-isopropylmalate/(R)-2-methylmalate dehydratase small subunit: JZM60_11635.
Step 4: D-erythro-3-Methylmalate => 2-Oxobutanoate. 2-Oxobutanoate + CO2 + NADH + H+ <=> D-erythro-3-Methylmalate + NAD+ (R00994, EC 1.1.1.85). Catalysed by 3-isopropylmalate dehydrogenase: leuB.

[Further reactions]
  L-Aspartate => 4-Phospho-L-aspartate. ATP + L-Aspartate <=> ADP + 4-Phospho-L-aspartate (R00480, EC 2.7.2.4). Catalysed by aspartate kinase: JZM60_14265.
  4-Phospho-L-aspartate => L-Aspartate 4-semialdehyde. L-Aspartate 4-semialdehyde + Orthophosphate + NADP+ <=> 4-Phospho-L-aspartate + NADPH + H+ (R02291, EC 1.2.1.11). Catalysed by aspartate-semialdehyde dehydrogenase: asd (JZM60_08625), JZM60_08630.
  Links 2-Oxoglutarate + L-Phenylalanine and L-Glutamate + Phenylpyruvate. L-Phenylalanine + 2-Oxoglutarate <=> Phenylpyruvate + L-Glutamate (R00694, EC 2.6.1.1). Catalysed by aspartate aminotransferase: JZM60_09290.
  Links 2-Oxoglutarate + L-Tyrosine and L-Glutamate + 3-(4-Hydroxyphenyl)pyruvate. L-Tyrosine + 2-Oxoglutarate <=> 3-(4-Hydroxyphenyl)pyruvate + L-Glutamate (R00734, EC 2.6.1.1). Catalysed by aspartate aminotransferase: JZM60_09290.
  2-Oxoglutarate => Succinyl-CoA. 2 Reduced ferredoxin + Succinyl-CoA + CO2 + 2 H+ <=> 2 Oxidized ferredoxin + 2-Oxoglutarate + CoA (R01197, EC 1.2.7.11, 1.2.7.3). Catalysed by 2-oxoglutarate/2-oxoacid ferredoxin oxidoreductase subunit alpha: JZM60_11825, JZM60_12075; 2-oxoglutarate/2-oxoacid ferredoxin oxidoreductase subunit beta: JZM60_11830, JZM60_12080; 2-oxoglutarate ferredoxin oxidoreductase subunit delta: JZM60_11820, JZM60_12070; 2-oxoglutarate ferredoxin oxidoreductase subunit gamma: JZM60_11835, JZM60_12085.
  2-Oxoglutarate => Succinyl-CoA. 2-Oxoglutarate + CoA + NAD+ <=> Succinyl-CoA + CO2 + NADH + H+ (R08549, EC 1.2.1.105). Catalysed by 2-oxoglutarate dehydrogenase E1 component: JZM60_09645; dihydrolipoyl dehydrogenase: lpdA; 2-oxoglutarate dehydrogenase E2 component (dihydrolipoamide succinyltransferase): odhB (JZM60_09650).
  2-Oxoadipate => Glutaryl-CoA. 2-Oxoadipate + CoA + NAD+ <=> Glutaryl-CoA + CO2 + NADH + H+ (R01933, EC 1.2.1.-). Catalysed by dihydrolipoyl dehydrogenase: lpdA; 2-oxoglutarate dehydrogenase E2 component (dihydrolipoamide succinyltransferase): odhB.
  3-Methyl-2-oxobutanoic acid => 2-Methylpropanoyl-CoA. 3-Methyl-2-oxobutanoic acid + CoA + NAD+ <=> 2-Methylpropanoyl-CoA + CO2 + NADH + H+ (R01210, EC 1.2.1.25). Catalysed by dihydrolipoyl dehydrogenase: lpdA.
  2-Oxobutanoate <=> (S)-2-Aminobutanoate. (S)-2-Aminobutanoate + 2-Oxoglutarate <=> 2-Oxobutanoate + L-Glutamate (R10991, EC 2.6.1.42). Catalysed by branched-chain amino acid aminotransferase: JZM60_02140.
  (S)-3-Methyl-2-oxopentanoic acid => (S)-2-Methylbutanoyl-CoA. (S)-3-Methyl-2-oxopentanoic acid + CoA + NAD+ <=> (S)-2-Methylbutanoyl-CoA + CO2 + NADH + H+ (R03171, EC 1.2.1.25). Catalysed by dihydrolipoyl dehydrogenase: lpdA.
  Oxaloacetate <=> L-Aspartate. L-Aspartate + 2-Oxoglutarate <=> Oxaloacetate + L-Glutamate (R00355, EC 2.6.1.1). Catalysed by aspartate aminotransferase: JZM60_09290.
  alpha-Isopropylmalate => (2R,3S)-3-Isopropylmalate. (2R,3S)-3-Isopropylmalate <=> alpha-Isopropylmalate (R10170, EC 4.2.1.33). Catalysed by 3-isopropylmalate/(R)-2-methylmalate dehydratase large subunit: JZM60_11630; 3-isopropylmalate/(R)-2-methylmalate dehydratase small subunit: JZM60_11635.
  (2R,3S)-3-Isopropylmalate => 4-Methyl-2-oxopentanoate. (2R,3S)-3-Isopropylmalate + NAD+ <=> 4-Methyl-2-oxopentanoate + CO2 + NADH + H+ (R10052, EC 1.1.1.85). Catalysed by 3-isopropylmalate dehydrogenase: leuB.
  4-Methyl-2-oxopentanoate <=> L-Leucine. L-Leucine + 2-Oxoglutarate <=> 4-Methyl-2-oxopentanoate + L-Glutamate (R01090, EC 2.6.1.42). Catalysed by branched-chain amino acid aminotransferase: JZM60_02140.
  4-Methyl-2-oxopentanoate => 3-Methylbutanoyl-CoA. 4-Methyl-2-oxopentanoate + CoA + NAD+ <=> 3-Methylbutanoyl-CoA + CO2 + NADH + H+ (R01651, EC 1.2.1.25). Catalysed by dihydrolipoyl dehydrogenase: lpdA.
  2-(2'-Methylthio)ethylmalic acid <=> 3-(2'-Methylthio)ethylmalic acid (R08620, EC 4.2.1.170). Catalysed by 3-isopropylmalate/(R)-2-methylmalate dehydratase large subunit: JZM60_11630.
  Links 2-Oxo-5-methylthiopentanoic acid and Homomethionine. 2-Oxo-5-methylthiopentanoic acid + L-Amino acid <=> Homomethionine + 2-Oxo acid (R08622, EC 2.6.1.-). Catalysed by branched-chain amino acid aminotransferase: JZM60_02140.
  2-(3'-Methylthio)propylmalic acid <=> 3-(3'-Methylthio)propylmalic acid (R08624, EC 4.2.1.170). Catalysed by 3-isopropylmalate/(R)-2-methylmalate dehydratase large subunit: JZM60_11630.
  Links 2-Oxo-6-methylthiohexanoic acid and Dihomomethionine. 2-Oxo-6-methylthiohexanoic acid + L-Amino acid <=> Dihomomethionine + 2-Oxo acid (R08626, EC 2.6.1.-). Catalysed by branched-chain amino acid aminotransferase: JZM60_02140.
  2-(4'-Methylthio)butylmalic acid <=> 3-(4'-Methylthio)butylmalic acid (R08628, EC 4.2.1.170). Catalysed by 3-isopropylmalate/(R)-2-methylmalate dehydratase large subunit: JZM60_11630.
  2-(5'-Methylthio)pentylmalic acid <=> 3-(5'-Methylthio)pentylmalic acid (R08634, EC 4.2.1.170). Catalysed by 3-isopropylmalate/(R)-2-methylmalate dehydratase large subunit: JZM60_11630.
  2-(6'-Methylthio)hexylmalic acid <=> 3-(6'-Methylthio)hexylmalic acid (R08641, EC 4.2.1.170). Catalysed by 3-isopropylmalate/(R)-2-methylmalate dehydratase large subunit: JZM60_11630.
  2-(7'-Methylthio)heptylmalic acid <=> 3-(7'-Methylthio)heptylmalic acid (R08645, EC 4.2.1.170). Catalysed by 3-isopropylmalate/(R)-2-methylmalate dehydratase large subunit: JZM60_11630.

This pathway is 2-Oxocarboxylic acid metabolism - Geobacter benzoatilyticus.
KEGG pathway gbz01210
Class: Pathway map

[Modules complete in this genome]
  Valine/isoleucine biosynthesis, pyruvate => valine / 2-oxobutanoate => isoleucine (M00019)
  Ornithine biosynthesis, glutamate => ornithine (M00028)
  Citrate cycle, first carbon oxidation, oxaloacetate => 2-oxoglutarate (M00010)
  Citrate cycle, second carbon oxidation, 2-oxoglutarate => oxaloacetate (M00011)
  Leucine biosynthesis, 2-oxoisovalerate => 2-oxoisocaproate (M00432)
  Pyruvate oxidation, pyruvate => acetyl-CoA (M00307)
